Gut microbiome atlas model msp_1046: Pyruvate metabolism
Organism: Clostridium tertium (metagenomic species pangenome msp_1046)
9 reactions.
The model file names no subsystems; reactions are grouped by the subsystem or pathway that their identifiers have in BiGG, VMH, KEGG or MetaCyc, so a group may be only a fragment of its pathway.

reaction | equation | compartment | EC | gene rule | PMID
rxn00159: (S)-Malate:NADP+ oxidoreductase(oxaloacetate-decarboxylating) | NAD + L-Malate <-> NADH + CO2 + Pyruvate | cytosol | 1.1.1.38, 1.1.1.39, 1.1.1.40, 4.1.1.3 | - | -
rxn00147: ATP:pyruvate,water phosphotransferase | H2O + ATP + Pyruvate -> Phosphate + AMP + Phosphoenolpyruvate + H+ | cytosol | 2.7.9.2 | - | -
rxn00151: ATP:pyruvate,orthophosphate phosphotransferase | PPi + AMP + Phosphoenolpyruvate -> ATP + Phosphate + Pyruvate + H+ | cytosol | 2.7.9.1 | - | -
rxn00157: Acetyl-CoA:formate C-acetyltransferase | CoA + Pyruvate -> Acetyl-CoA + Formate | cytosol | 2.3.1.54 | - | -
rxn00161: (S)-Malate:NADP+ oxidoreductase(oxaloacetate-decarboxylating) | NADP + L-Malate <-> NADPH + CO2 + Pyruvate | cytosol | 1.1.1.38, 1.1.1.39, 1.1.1.40, 4.1.1.3 | - | -
rxn01667: NTP:pyruvate O2-phosphotransferase | Phosphoenolpyruvate + NDP -> Pyruvate + NTP | cytosol | 2.7.1.40 | - | -
rxn00176: Acetyl adenylate:CoA ligase (AMP-forming) | CoA + Acetyl adenylate -> AMP + Acetyl-CoA | cytosol | 6.2.1.1 | - | -
rxn00226: Acetate:CoA ligase (AMP-forming) | PPi + Acetyl adenylate -> ATP + Acetate + H+ | cytosol | 6.2.1.1 | - | -
rxn01274: S-(2-Hydroxyacyl)glutathione hydrolase | H2O + (R)-S-Lactoylglutathione -> GSH + H+ + D-Lactate | cytosol | 3.1.2.6 | - | -